Listeria_monocytogenes_serotype_7_SLCC_2482 (opencobra/cobratoolbox): Pyrimidine synthesis
Organism: Listeria monocytogenes serotype 7
25 reactions and 15 genes.

- 2 ATP + L-glutamine + H2O + Bicarbonate -> 2 ADP + Carbamoyl phosphate + L-glutamate(1-) + 2 H+ + phosphate in the cytosol. Carbamoyl-Phosphate Synthase (Glutamine-Hydrolysing) (EC 6.3.5.5), encoded by 863767.5.peg.1901 and 863767.5.peg.1902.
- L-aspartate(1-) + Carbamoyl phosphate -> N-Carbamoyl-L-aspartate + H+ + phosphate in the cytosol. aspartate carbamoyltransferase (EC 2.1.3.2), encoded by 863767.5.peg.1904.
- (S)-dihydroorotate + H2O <-> N-Carbamoyl-L-aspartate + H+ in the cytosol. Dihydroorotase (EC 3.5.2.3), encoded by 863767.5.peg.1903.
- ATP + L-glutamine + H2O + UTP -> ADP + CTP + L-glutamate(1-) + 2 H+ + phosphate in the cytosol. CTP Synthase (Glutamine) (EC 6.3.4.2), encoded by 863767.5.peg.2571.
- (S)-dihydroorotate + Ubiquinone-8 -> Orotate + Ubiquinol-8 in the cytosol. dihydoorotic acid dehydrogenase (quinone8), encoded by 863767.5.peg.1900 and 863767.5.peg.1899.
- Orotate + 5-Phospho-alpha-D-ribose 1-diphosphate -> Orotidine 5-phosphate + Diphosphate in the cytosol. Orotidine-5-phosphate pyrophosphate phosphoribosyltransferase, encoded by 863767.5.peg.1897.
- H+ + Orotidine 5-phosphate -> CO2 + UMP in the cytosol. Orotidine-5-Phosphate Decarboxylase (EC 4.1.1.23), encoded by 863767.5.peg.1898.
- (S)-dihydroorotate + Menaquinone 8 -> Menaquinol 8 + Orotate in the cytosol. dihydroorotic acid (menaquinone-8), encoded by 863767.5.peg.1899 and 863767.5.peg.1900.
- (S)-dihydroorotate + Fumarate -> Orotate + Succinate in the cytosol. Fumarate dependent DHORD (EC 1.3.98.1), no gene assigned.
- (S)-dihydroorotate + O2 -> Hydrogen peroxide + Orotate in the cytosol. (S)-Dihydroorotateoxygen oxidoreductase (EC 1.3.99.11), encoded by 863767.5.peg.1900 and 863767.5.peg.1899.
- ATP + Uridine -> ADP + H+ + UMP in the cytosol. Uridine Kinase (ATP:Uridine) (EC 2.7.1.213, 2.7.1.48), encoded by 863767.5.peg.1557.
- Cytidine + dCTP -> CMP + dCDP + H+ in the cytosol. cytidine kinase (dCTP:Cytidine), encoded by 863767.5.peg.1557.
- Cytidine + dUTP -> CMP + dUDP + H+ in the cytosol. cytidine kinase (dUTP:Cytidine), encoded by 863767.5.peg.1557.
- Cytidine + dATP -> CMP + dADP + H+ in the cytosol. cytidine kinase (dATP:Cytidine), encoded by 863767.5.peg.1557.
- Cytidine + dGTP -> CMP + dGDP + H+ in the cytosol. cytidine kinase (dGTP:Cytidine), encoded by 863767.5.peg.1557.
- Cytidine + dTTP -> CMP + dTDP + H+ in the cytosol. cytidine kinase (dTTP:Cytidine), encoded by 863767.5.peg.1557.
- GTP + Uridine -> GDP + H+ + UMP in the cytosol. uridine kinase (GTP:Uridine) (EC 2.7.1.48), encoded by 863767.5.peg.1557.
- ITP(3-) + Uridine -> H+ + IDP(3-) + UMP in the cytosol. Urik3 (EC 2.7.1.48), encoded by 863767.5.peg.1557.
- Uridine + UTP -> H+ + UDP + UMP in the cytosol. uridine kinase (UTP:Uridine), encoded by 863767.5.peg.1557.
- dCTP + Uridine -> dCDP + H+ + UMP in the cytosol. uridine kinase (dCTP:Uridine), encoded by 863767.5.peg.1557.
- dUTP + Uridine -> dUDP + H+ + UMP in the cytosol. uridine kinase (dUTP:Uridine), encoded by 863767.5.peg.1557.
- dATP + Uridine -> dADP + H+ + UMP in the cytosol. uridine kinase (dATP:Uridine), encoded by 863767.5.peg.1557.
- dGTP + Uridine -> dGDP + H+ + UMP in the cytosol. uridine kinase (dGTP:Uridine), encoded by 863767.5.peg.1557.
- dTTP + Uridine -> dTDP + H+ + UMP in the cytosol. uridine kinase (dTTP:Uridine), encoded by 863767.5.peg.1557.
- alpha-D-Ribose 5-phosphate + uracil <-> H2O + Pseudouridine 5-phosphate in the cytosol. yUMP synthetase, encoded by (863767.5.peg.2619 and 863767.5.peg.1385) or (863767.5.peg.2348 and 863767.5.peg.1909 and 863767.5.peg.2016).

Genes: 863767.5.peg.1904, 863767.5.peg.1901, 863767.5.peg.1902, 863767.5.peg.2571, 863767.5.peg.1900, 863767.5.peg.1899, 863767.5.peg.1903, 863767.5.peg.1898, 863767.5.peg.1897, 863767.5.peg.1557, 863767.5.peg.2619, 863767.5.peg.1385, 863767.5.peg.2348, 863767.5.peg.1909, 863767.5.peg.2016